One subsystem of halo_metacycmodel_50 (Halo-GEM), a genome-scale metabolic model of an organism that the file does not name: 5 reactions and 8 genes.

1. ethanolamine ammonia-lyase, EC 4.3.1.7
   ethanolamine → acetaldehyde + ammonium  (system)
   Genes: g2556 or g2557

2. alcohol dehydrogenase;ethanol dehydrogenase;NAD-dependent alcohol dehydrogenase;ethanol:NAD+ oxidoreductase, EC 1.1.1.1
   ethanol + NAD+ ⇌ acetaldehyde + NADH + H+  (system)
   Genes: g0863 or g1067

3. acetaldehyde dehydrogenase (acylating);acetaldehyde dehydrogenase (acetylating);acylating aldehyde dehydrogenase, EC 1.2.1.10
   acetaldehyde + CoA + NAD+ ⇌ acetyl-CoA + NADH + H+  (system)
   Genes: g2371

4. phosphate acetyltransferase;phosphotransacetylase, EC 2.3.1.8
   acetyl-CoA + phosphate ⇌ acetyl phosphate + CoA  (system)
   Genes: g2904

5. acetate kinase, EC 2.7.2.1
   acetate + ATP ⇌ acetyl phosphate + ADP  (system)
   Genes: g0103 or g2905

Subsystem: ethanolamine utilization